Path2Models BMID000000140589: Citrate cycle (TCA cycle)
Organism: Slackia heliotrinireducens (strain ATCC 29202 / DSM 20476 / NCTC 11029 / RHS 1)
23 reactions and 33 genes.
The model assigns no subsystems; reactions are grouped by the KEGG pathway of their KEGG reaction, so a group may be only a fragment of its pathway. Arrows are two-way because the pipeline did not curate directions.

1. oxalosuccinate carboxy-lyase (2-oxoglutarate-forming) (MNXR5404_i), EC 1.1.1.41, 1.1.1.42, 4.1.1.-
   H(+) + oxalatosuccinate(3-) ⇌ CO(2) + 2-oxoglutarate  (intracellular)
   Genes: Shel_06080 or MetaCyc_GH2I_610_MONOMER

2. 2-oxoglutarate:ferredoxin oxidoreductase (decarboxylating) (MNXR3972_i), EC 1.2.7.3
   2 H(+) + CO(2) + 2 reduced ferredoxin + succinyl-CoA(5-) ⇌ CoA + 2 oxidized ferredoxin + 2-oxoglutarate  (intracellular)
   Genes: Shel_17580 or Shel_17590 or Shel_17600 or Shel_17610 or Shel_13830

3. Isocitrate:NAD+ oxidoreductase (decarboxylating) (MNXR31728_i), EC 1.1.1.286, 1.1.1.41
   NAD(+) + isocitrate(3-) ⇌ NADH(2-) + CO(2) + 2-oxoglutarate  (intracellular)
   Genes: Shel_06080

4. R00621 (MNXR59171_i), EC 1.2.4.2
   2 H(+) + 2-oxoglutarate + Thiamine diphosphate ⇌ CO(2) + 3-Carboxy-1-hydroxypropyl-ThPP  (intracellular)
   Genes: Shel_13830 or Shel_17580 or Shel_17590 or Shel_17600 or Shel_17610

5. R03316 (MNXR59473_i), EC 1.2.4.2
   [Dihydrolipoyllysine-residue succinyltransferase] S-succinyldihydrolipoyllysine + Thiamine diphosphate ⇌ 3-Carboxy-1-hydroxypropyl-ThPP + Enzyme N6-(lipoyl)lysine  (intracellular)
   Genes: Shel_13830 or Shel_17580 or Shel_17590 or Shel_17600 or Shel_17610

6. enzyme N6-(dihydrolipoyl)lysine:NAD+ oxidoreductase (MNXR60456_i), EC 1.8.1.4
   H(+) + NADH(2-) + Enzyme N6-(lipoyl)lysine ⇌ dihydrolipoylprotein + NAD(+)  (intracellular)
   Genes: Shel_13830 or Shel_17580 or Shel_17590 or Shel_17600 or Shel_17610

7. succinyl-CoA:enzyme N6-(dihydrolipoyl)lysine S-succinyltransferase (MNXR15076_i), EC 2.3.1.61
   dihydrolipoylprotein + succinyl-CoA(5-) ⇌ CoA + [Dihydrolipoyllysine-residue succinyltransferase] S-succinyldihydrolipoyllysine  (intracellular)
   Genes: Shel_13830 or Shel_17580 or Shel_17590 or Shel_17600 or Shel_17610

8. acetyl-CoA:enzyme N6-(dihydrolipoyl)lysine S-acetyltransferase (MNXR15075_i), EC 2.3.1.12
   dihydrolipoylprotein + acetyl-CoA(4-) ⇌ CoA + [Dihydrolipoyllysine-residue acetyltransferase] S-acetyldihydrolipoyllysine  (intracellular)
   Genes: Shel_13830

9. R03270 (MNXR59470_i), EC 1.2.4.1
   H(+) + [Dihydrolipoyllysine-residue acetyltransferase] S-acetyldihydrolipoyllysine + Thiamine diphosphate ⇌ 2-Hydroxyethyl-ThPP + Enzyme N6-(lipoyl)lysine  (intracellular)
   Genes: Shel_13830

10. pyruvate:thiamin diphosphate acetaldehydetransferase (decarboxylating) (MNXR59103_i), EC 1.2.4.1, 2.2.1.6, 4.1.1.1
   H(+) + H(+) + pyruvate + Thiamine diphosphate ⇌ CO(2) + 2-Hydroxyethyl-ThPP  (intracellular)
   Genes: Shel_01970 or Shel_01980 or Shel_13830

11. ATP:oxaloacetate carboxy-lyase (transphosphorylating;phosphoenolpyruvate-forming) (MNXR4383_i), EC 4.1.1.49
   CO(2) + ADP + phosphoenolpyruvate ⇌ ATP + oxaloacetate  (intracellular)
   Genes: Shel_02560 or MetaCyc_GH2I_257_MONOMER

12. acetyl-CoA:oxaloacetate C-acetyltransferase (thioester-hydrolysing) (MNXR1298_i), EC 2.3.3.1, 2.3.3.3, 4.1.3.7
   H2O + acetyl-CoA(4-) + oxaloacetate ⇌ H(+) + CoA + citrate  (intracellular)
   Genes: Shel_28210 or MetaCyc_GH2I_2821_MONOMER

13. citrate hydro-lyase (cis-aconitate-forming) (MNXR443_i), EC 4.2.1.3, 4.2.1.4
   H2O + cis-aconitate(3-) ⇌ citrate  (intracellular)
   Genes: Shel_08420 or MetaCyc_GH2I_844_MONOMER

14. acetyl-CoA:oxaloacetate C-acetyltransferase [(pro-S)-carboxymethyl-forming, ADP-phosphorylating] (MNXR389_i), EC 2.3.3.8, 4.1.3.6
   CoA + citrate + ATP ⇌ acetyl-CoA(4-) + oxaloacetate + ADP + phosphate  (intracellular)
   Genes: Shel_28210

15. pyruvate:ferredoxin 2-oxidoreductase (CoA-acetylating) (MNXR56605_i), EC 1.2.7.-, 1.2.7.1
   H(+) + CO(2) + reduced ferredoxin + acetyl-CoA(4-) ⇌ CoA + oxidized ferredoxin + pyruvate  (intracellular)
   Genes: Shel_13830 or Shel_17440 or Shel_08510

16. Pyruvate:carbon-dioxide ligase (ADP-forming) (MNXR4112_i), EC 6.4.1.1
   pyruvate + ATP + bicarbonate ⇌ H(+) + oxaloacetate + ADP + phosphate  (intracellular)
   Genes: Shel_07970 or MetaCyc_GH2I_798_MONOMER

17. GTP:oxaloacetate carboxy-lyase (adding GTP;phosphoenolpyruvate-forming) (MNXR55831_i), EC 4.1.1.32
   H(+) + oxaloacetate + GTP ⇌ CO(2) + GDP(2-) + phosphoenolpyruvate  (intracellular)
   Genes: Shel_02560

18. ITP:oxaloacetate carboxy-lyase (adding ITP; phosphoenolpyruvate-forming) (MNXR57656_i), EC 4.1.1.32, 4.1.1.49
   H(+) + CO(2) + phosphoenolpyruvate + IDP ⇌ ITP(3-) + oxaloacetate  (intracellular)
   Genes: Shel_02560

19. (S)-malate:NAD+ oxidoreductase (MNXR3464_i), EC 1.1.1.299, 1.1.1.37, 1.1.1.38
   H(+) + NADH(2-) + oxaloacetate ⇌ NAD(+) + (S)-malate  (intracellular)
   Genes: MetaCyc_GH2I_1216_MONOMER or MetaCyc_GH2I_1684_MONOMER

20. (S)-malate hydro-lyase (fumarate-forming) (MNXR2338_i), EC 4.2.1.2
   H2O + fumarate(2-) ⇌ (S)-malate  (intracellular)
   Genes: Shel_16200 or Shel_16210 or Shel_26950 or Shel_26960 or MetaCyc_GH2I_1622_MONOMER or MetaCyc_GH2I_2696_MONOMER

21. Isocitrate:NADP+ oxidoreductase (MNXR35657_i), EC 1.1.1.42
   H(+) + oxalatosuccinate(3-) + NADPH ⇌ NADP(+) + isocitrate(3-)  (intracellular)
   Genes: Shel_06080

22. isocitrate hydro-lyase (cis-aconitate-forming) (MNXR30609_i), EC 4.2.1.3
   H2O + cis-aconitate(3-) ⇌ isocitrate(3-)  (intracellular)
   Genes: Shel_08420

23. Succinate:ubiquinone oxidoreductase (MNXR35686_i), EC 1.3.5.1
   succinate(2-) + Ubiquinone ⇌ Ubiquinol + fumarate(2-)  (intracellular)
   Genes: Shel_03870 or Shel_03880 or Shel_04200 or Shel_22640 or Shel_26930 or Shel_26940